1211813.139 (emmamglass/ProbioticsAndWomensHealth): Cysteine and methionine metabolism
Organism: Alistipes ihumii AP11
17 reactions and 27 genes.
The model file names no subsystems; reactions are grouped by the subsystem or pathway that their identifiers have in BiGG, VMH, KEGG or MetaCyc, so a group may be only a fragment of its pathway.
Gene identifiers with a prefix, such as mpl:Mpal_1220, appear to be sequence matches in KEGG and can belong to other species.

reaction | equation | compartment | EC | gene rule | PMID
rxn27109_c: Serine Acetyltransferase | L-Serine + Acetyl-CoA <-> O-Acetyl-L-serine + CoA | cytosol | 2.3.1.30 | mpl:Mpal_1220 or mpro:BJP34_01105 or bson:S101395_03825 or bsym:CIT39_05030 or ald:GFH31_08315 or yan:AYJ57_13655 | -
rxn32343_c: Cysteine Synthase | H2S + O-Acetyl-L-serine -> Acetate + L-Cysteine | cytosol | 2.5.1.47, 2.5.1.65 | cli:Clim_1825 or bhf:C3V43_09280 or pfla:Pflav_073950 | -
rxn34671_c: CGT | Mercaptopyruvate + L-Glutamate <-> L-Cysteine + 2-Oxoglutarate | cytosol | 2.6.1.1, 2.6.1.3 | ald:GFH31_05540 | -
rxn33740_c: L-Cysteate:2-oxoglutarate aminotransferase | L-Cysteate + 2-Oxoglutarate <-> 3-Sulfopyruvate + L-Glutamate | cytosol | 2.6.1.1 | ald:GFH31_05540 | -
rxn33295_c: 3-Sulfino-L-Alanine:2-Oxoglutarate Aminotransferase | 3-Sulfinoalanine + 2-Oxoglutarate <-> 3-Sulfinopyruvate + L-Glutamate | cytosol | 2.6.1.1 | ald:GFH31_05540 | -
rxn04934_c: (R)-2-hydroxyacid:NAD+ oxidoreductase | (2R)-3-Sulfolactate + NAD <-> NADH + H+ + 3-Sulfopyruvate | cytosol | 1.1.1.272, 1.1.1.337 | ald:GFH31_01755 or ald:GFH31_08390 | -
rxn33352_c: L-Cysteine Hydrogen-Sulfide-Lyase (Deaminating; Pyruvate-Forming) | H2O + L-Cysteine -> NH3 + Pyruvate + H+ + H2S | cytosol | 4.1.99.1, 4.4.1.1, 4.4.1.28 | ald:GFH31_00160 or ald:GFH31_09135 | -
rxn01735_c: L-Cystine L-Cysteine-Lyase (Deaminating) | L-Cystine + H2O <-> Thiocysteine + NH3 + Pyruvate | cytosol | 4.4.1.1, 4.4.1.8 | ald:GFH31_00160 or ald:GFH31_09135 | -
rxn03057_c: 5-Methylthio-5-deoxy-D-ribose-1-phosphate ketol-isomerase | methylthioribose-1-phosphate <-> methylthioribulose-1-phosphate | cytosol | 5.3.1.23 | buy:D8S85_16630 | -
rxn30634_c: Beta-cystathionase | (2R)-2-azaniumyl-4-{[(2R)-2-azaniumyl-2-carboxylatoethyl]sulfanyl}butanoate + H2O -> NH3 + Pyruvate + Homocysteine | cytosol | 4.4.1.8 | ald:GFH31_00160 or ald:GFH31_09135 | -
rxn35345_c: 5-Methyltetrahydrofolate:L-homocysteine S-methyltransferase | Homocysteine + 5-Methyltetrahydrofolate <-> L-Methionine + Tetrahydrofolate | cytosol | 2.1.1.13 | ald:GFH31_03945 or daa:AKL17_2636 | -
rxn30731_c: L-Methionine methanethiol-lyase (deaminating) | H2O + L-Methionine -> MTTL + NH3 + 2-Oxobutyrate | cytosol | 4.4.1.11 | cbi:CLJ_B0032 | -
rxn28979_c: Methionine Adenosyltransferase | H2O + ATP + L-Methionine -> Phosphate + PPi + S-Adenosyl-L-methionine + H+ | cytosol | 2.5.1.6 | ald:GFH31_08270 or vbc:C5Q97_04190 | -
rxn35283_c: DNA (cytosine-5-)-methyltransferase | DNA cytosine + S-Adenosyl-L-methionine <-> S-Adenosyl-homocysteine + DNA 5-methylcytosine + H+ | cytosol | 2.1.1.37 | gle:CJD39_08640 or afd:Alfi_1857 or ank:AnaeK_3948 or dsw:QR90_05065 | -
rxn33400_c: ADENOSYLHOMOCYSTEINASE-RXN | H2O + S-Adenosyl-homocysteine <-> Homocysteine + Adenosine | cytosol | 3.3.1.1 | osp:Odosp_1429 or ald:GFH31_07410 | -
rxn33981_c: Homoserine O-Succinyltransferase | Succinyl-CoA + L-Homoserine -> O-Succinyl-L-homoserine + CoA | cytosol | 2.3.1.46 | ald:GFH31_06480 | -
rxn01303_c: Acetyl-CoA:L-homoserine O-acetyltransferase | Acetyl-CoA + L-Homoserine -> O-Acetyl-L-homoserine + CoA | cytosol | 2.3.1.31 | ald:GFH31_06480 | -

Genes: ald:GFH31_05540, ald:GFH31_03945, daa:AKL17_2636, mpl:Mpal_1220, mpro:BJP34_01105, bson:S101395_03825, bsym:CIT39_05030, ald:GFH31_08315, yan:AYJ57_13655, gle:CJD39_08640, afd:Alfi_1857, ank:AnaeK_3948, dsw:QR90_05065, buy:D8S85_16630, cli:Clim_1825, bhf:C3V43_09280, pfla:Pflav_073950, ald:GFH31_00160, ald:GFH31_09135, cbi:CLJ_B0032, ald:GFH31_01755, ald:GFH31_08390, ald:GFH31_08270, vbc:C5Q97_04190, osp:Odosp_1429, ald:GFH31_07410, ald:GFH31_06480